# Phospholipid Biosynthesis CL(14:0/16:0/14:0/16:0) (SMP0593390)

Organism: Escherichia coli str. K-12 substr. MG1655
Category: Metabolite Pathway / Metabolic

## Description
Phospholipids are membrane components in E. coli. The major phospholipids of E. coli are phosphatidylethanolamine, phosphatidylglycerol, and cardiolipin. All phospholipids contain sn-glycerol-3-phosphate esterified with fatty acids at the sn-1 and sn-2 positions. The reaction starts from a glycerone phosphate (dihydroxyacetone phosphate) produced in glycolysis. The glycerone phosphate is transformed into an sn-glycerol 3-phosphate (glycerol 3 phosphate) by NADPH-driven glycerol-3-phosphate dehydrogenase. sn-Glycerol 3-phosphate is transformed to a 1-acyl-sn-glycerol 3-phosphate (lysophosphatidic acid). This can be achieved by an sn-glycerol-3-phosphate acyltransferase that interacts either with a long-chain acyl-CoA or with an acyl-[acp]. The 1-acyl-sn-glycerol 3-phosphate is transformed into a 1,2-diacyl-sn-glycerol 3-phosphate (phosphatidic acid) through a 1-acylglycerol-3-phosphate O-acyltransferase. This compound is then converted into a CPD-diacylglycerol through a CTP phosphatidate cytididyltransferase. CPD-diacylglycerol can be transformed either into an L-1-phosphatidylserine or an L-1-phosphatidylglycerol-phosphate through a phosphatidylserine synthase or a phosphatidylglycerophosphate synthase, respectively. The L-1-phosphatidylserine transforms into L-1-phosphatidylethanolamine through a phosphatidylserine decarboxylase. On the other hand, L-1-phosphatidylglycerol-phosphate gets transformed into an L-1-phosphatidyl-glycerol through a phosphatidylglycerophosphatase. These 2 products combine to produce a cardiolipin and an ethanolamine. The L-1 phosphatidyl-glycerol can also interact with cardiolipin synthase resulting in a glycerol and a cardiolipin.

## Reactions among these elements
1. Dihydroxyacetone phosphate + Hydrogen Ion + NADPH => NADP + Glycerol 3-phosphate; catalyst: glycerol-3-phosphate dehydrogenase (aerobic) (gpsA)
2. acyl-[acp]  + Glycerol 3-phosphate => a holo-[acyl-carrier protein] + LysoPA(14:0/0:0); catalyst: glycerol-3-phosphate acyltransferase (plsB)
3. LysoPA(14:0/0:0) + acyl-[acp]  => PA(14:0/16:0) + a holo-[acyl-carrier protein]; catalyst: 1-acylglycerol-3-phosphate O-acyltransferase (plsC)
4. PA(14:0/16:0) + Hydrogen Ion + Cytidine triphosphate => Pyrophosphate + CDP-DG(14:0/16:0); catalyst: Phosphatidate cytidylyltransferase, CDP-diglyceride synthetase (cdsA)
5. CDP-DG(14:0/16:0) + L-Serine => PS(14:0/16:0) + Cytidine monophosphate + Hydrogen Ion; catalyst: phosphatidylserine synthase (pssA)
6. PS(14:0/16:0) + Hydrogen Ion => Carbon dioxide + PE(14:0/16:0); catalyst: phosphatidylserine decarboxylase (psd)
7. 2 CDP-DG(14:0/16:0) + Glycerol 3-phosphate => 2 PGP(14:0/16:0) + Cytidine monophosphate + Hydrogen Ion; catalyst: phosphatidylglycerophosphate synthase (pgsA), CDP-diacylglycerol--glycerol-3-phosphate 3-phosphatidyltransferase
8. PGP(14:0/16:0) + Water => PG(14:0/16:0) + Phosphate; catalyst: phosphatidylglycerophosphatase  (pgpB, pgpA)
9. PG(14:0/16:0) => CL(14:0/16:0/14:0/16:0) + Glycerol; catalyst: cardiolipin synthase (clsB, clsA)
10. PG(14:0/16:0) + PE(14:0/16:0) => CL(14:0/16:0/14:0/16:0) + Ethanolamine; catalyst: cardiolipin synthase c (clsC)
11. Tetradecanoyl-CoA  + Glycerol 3-phosphate => Coenzyme A + LysoPA(14:0/0:0); catalyst: Glycerol-3-phosphate acyltransferase, glycerol-3-phosphate acyltransferase (plsB)

## Proteins
Glycerol-3-phosphate dehydrogenase [NAD(P)+] (gpsA, P0A6S7); Glycerol-3-phosphate acyltransferase (plsB, P0A7A7); 1-acyl-sn-glycerol-3-phosphate acyltransferase (plsC, P26647); Phosphatidate cytidylyltransferase (cdsA, P0ABG1); CDP-diacylglycerol--serine O-phosphatidyltransferase (pssA, P23830); Phosphatidylserine decarboxylase proenzyme (psd, P0A8K1); CDP-diacylglycerol--glycerol-3-phosphate 3-phosphatidyltransferase (pgsA, P0ABF8); Phosphatidylglycerophosphatase B (pgpB, P0A924); Phosphatidylglycerophosphatase A (pgpA, P18200); Cardiolipin synthase C (clsC, P75919); Cardiolipin synthase (clsA, P0A6H8); Pyruvate dehydrogenase

## Genes in the diagram
ybhO, cls

## Metabolites
acyl-[acp] ; a holo-[acyl-carrier protein]; Carbon dioxide; CDP-DG(14:0/16:0); CL(14:0/16:0/14:0/16:0); Coenzyme A; Cytidine monophosphate; Cytidine triphosphate; Dihydroxyacetone phosphate; Ethanolamine; Glycerol; Glycerol 3-phosphate; Hydrogen Ion; L-Serine; LysoPA(14:0/0:0); NADP; NADPH; PA(14:0/16:0); PE(14:0/16:0); PG(14:0/16:0); PGP(14:0/16:0); Phosphate; PS(14:0/16:0); Pyrophosphate; Tetradecanoyl-CoA ; Water

## References
PMID 8041620, PMID 9278503, PMID 16738553, PMID 10074094, PMID 6251087, PMID 6997313, PMID 1557036, PMID 2995358, PMID 2002065, PMID 9205837, PMID 3042771, PMID 7610040, PMID 3003065, PMID 8195097, PMID 9097040, PMID 2846511, PMID 8940025